A KEGG organism pathway
Organism: Campylobacter fetus subsp. venerealis cfvi03/293 (Prokaryotes > Bacteria > Campylobacterota > Campylobacter)
Genes are placed on KEGG's reference pathway by orthology. The organism may not use every step.

[Genes]
- dnaK (CFVI03293_1088): molecular chaperone DnaK [K04043]
- groEL (CFVI03293_0668): 60 kD chaperonin (cpn60) [K04077; EC 5.6.1.7]
- htpG (CFVI03293_0797): molecular chaperone HtpG [K04079]
- CFVI03293_1280: tRNA Met [K14230]
- CFVI03293_1491: tRNA Met [K14230]
- CFVI03293_1822: tRNA Met [K14230]

Name of this pathway: Integrated stress response (ISR) signaling pathway - Campylobacter fetus subsp. venerealis cfvi03/293
KEGG pathway cfv04156
Class: Cellular Processes > Cell growth and death
